Pathway: Nitrogen metabolism - Bacteroides fragilis NCTC 9343
KEGG pathway bfs00910
Organism: Bacteroides fragilis NCTC 9343 (Prokaryotes > Bacteria > Bacteroidota > Bacteroides)
Derived from the reference map by orthology, which does not show that the pathway is active here.
Class: Metabolism > Energy metabolism

The biological process of the nitrogen cycle is a complex interplay among different microorganisms catalyzing different reactions, where nitrogen is found in various oxidation states ranging from +5 in nitrate to -3 in ammonia. The core nitrogen cycle involves four reduction pathways and two oxidation pathways. Nitrogen fixation is the process of reducing atmospheric molecular nitrogen to ammonia, a biologically useful reduced form incorporated into amino acids and other vital compounds. The ability of fixing atmospheric nitrogen by the nitrogenase enzyme complex is present in restricted prokaryotes (diazotrophs). The other reduction pathways are assimilatory nitrate reduction and dissimilatory nitrate reduction both for conversion to ammonia, and denitrification. Denitrification is a respiration in which nitrate or nitrite is reduced as a terminal electron acceptor under low oxygen or anoxic conditions, producing gaseous nitrogen compounds (N2, NO and N2O) to the atmosphere. The two oxidation pathways are nitrification and anaerobic ammonium oxidation (anammox). Nitrification is the oxidation of ammonia (NH3) with oxygen into nitrite followed by the oxidation of nitrite into nitrate. The first step is performed by ammonia-oxidizing microorganisms (e.g., Nitrosomonas and Nitrosococcus) and the second step by nitrite-oxidizing microorganisms (e.g., Nitrobacter). Anammox is a biochemical process of oxidizing ammonium (NH4+) into dinitrogen gas (N2) using nitrite as an electron acceptor. It occurs in the anammoxosome, a membrane bound compartment inside the cytoplasm, of anammox bacteria (e.g., Planctomycetes).

Reactions
  Nitrite => Ammonia. Ammonia + 2 H2O + 6 Ferricytochrome c <=> Nitrite + 6 Ferrocytochrome c + 6 H+ (R05712, EC 1.7.2.2). Catalysed by nitrite reductase (cytochrome c-552): nrfA (BF9343_0352); cytochrome c nitrite reductase small subunit: BF9343_0351.
  Ammonia => L-Glutamine. ATP + L-Glutamate + Ammonia <=> ADP + Orthophosphate + L-Glutamine (R00253, EC 6.3.1.2). Catalysed by glutamine synthetase: glnA (BF9343_0916), BF9343_2258.
  L-Glutamate <=> Ammonia. L-Glutamate + NADP+ + H2O <=> 2-Oxoglutarate + Ammonia + NADPH + H+ (R00248, EC 1.4.1.13, 1.4.1.4). Catalysed by glutamate dehydrogenase (NADP+): gdhB2 (BF9343_3319), gdhB (BF9343_3347); glutamate synthase (NADPH) small chain: BF9343_0887.
  L-Glutamine => L-Glutamate. 2 L-Glutamate + NADP+ <=> L-Glutamine + 2-Oxoglutarate + NADPH + H+ (R00114, EC 1.4.1.13). Catalysed by glutamate synthase (NADPH) small chain: BF9343_0887.
  CO2 => HCO3-. HCO3- + H+ <=> CO2 + H2O (R10092, EC 4.2.1.1). Catalysed by carbonic anhydrase: BF9343_3039.
  Hydroxylamine => Ammonia. Ammonia + NAD+ + H2O <=> Hydroxylamine + NADH + H+ (R00143, EC 1.7.99.1). Catalysed by hydroxylamine reductase: hcp (BF9343_2117).
